# Cardiolipin Biosynthesis CL(18:0/18:2(9Z,12Z)/14:0/16:0) (SMP0290010)

Organism: Mus musculus
Category: Metabolite Pathway / Metabolic

## Summary
Cardiolipin (CL) is an important component of the inner mitochondrial membrane where it constitutes about 20% of the total lipid composition. It is essential for the optimal function of numerous enzymes that are involved in mitochondrial energy metabolism (Wikipedia). Cardiolipin biosynthesis occurs mainly in the mitochondria, but there also exists an alternative synthesis route for CDP-diacylglycerol that takes place in the endoplasmic reticulum. This second route may supplement this pathway. All membrane-localized enzymes are coloured dark green in the image. First, dihydroxyacetone phosphate (or glycerone phosphate) from glycolysis is used by the cytosolic enzyme glycerol-3-phosphate dehydrogenase [NAD(+)] to synthesize sn-glycerol 3-phosphate. Second, the mitochondrial outer membrane enzyme glycerol-3-phosphate acyltransferase esterifies an acyl-group to the sn-1 position of sn-glycerol 3-phosphate to form 1-acyl-sn-glycerol 3-phosphate (lysophosphatidic acid or LPA). Third, the enzyme 1-acyl-sn-glycerol-3-phosphate acyltransferase converts LPA into phosphatidic acid (PA or 1,2-diacyl-sn-glycerol 3-phosphate) by esterifying an acyl-group to the sn-2 position of the glycerol backbone. PA is then transferred to the inner mitochondrial membrane to continue cardiolipin synthesis. Fourth, magnesium-dependent phosphatidate cytidylyltransferase catalyzes the conversion of PA into CDP-diacylglycerol. Fifth, CDP-diacylglycerol--glycerol-3-phosphate 3-phosphatidyltransferase synthesizes phosphatidylglycerophosphate (PGP). Sixth, phosphatidylglycerophosphatase and protein-tyrosine phosphatase dephosphorylates PGP to form phosphatidylglycerol (PG). Last, cardiolipin synthase catalyzes the synthesis of cardiolipin by transferring a phosphatidyl group from a second CDP-diacylglycerol to PG. It requires a divalent metal cation cofactor.

## Reactions among these elements
1. Dihydroxyacetone phosphate + NADH => Glycerol 3-phosphate + NAD; catalysed by Glycerol-3-phosphate dehydrogenase [NAD(+)], cytoplasmic (Gpd1)
2. LysoPA(18:0/0:0) + Linoleoyl-CoA => PA(18:0/18:2(9Z,12Z)) + Coenzyme A; catalysed by 1-Acyl-sn-glycerol-3-phosphate acyltransferase epsilon (Agpat5)
3. Cytidine triphosphate + PA(18:0/18:2(9Z,12Z)) => Pyrophosphate + CDP-DG(18:0/18:2(9Z,12Z)); catalysed by Phosphatidate cytidylyltransferase 2 (Cds2)
4. CDP-DG(18:0/18:2(9Z,12Z)) + Glycerol 3-phosphate => PGP(18:0/18:2(9Z,12Z)) + Cytidine monophosphate; catalysed by CDP-diacylglycerol--glycerol-3-phosphate 3-phosphatidyltransferase, mitochondrial (Pgs1)

## Proteins
Glycerol-3-phosphate dehydrogenase [NAD(+)], cytoplasmic (Gpd1, P13707); Glycerol-3-phosphate dehydrogenase [NAD(+)], cytoplasmic (Gpd1, Q5DTS5); 1-Acyl-sn-glycerol-3-phosphate acyltransferase epsilon (Agpat5, Q9D1E8); 1-acyl-sn-glycerol-3-phosphate acyltransferase epsilon (Agpat5, Q8CGN6); Phosphatidate cytidylyltransferase 2 (Cds2, Q99L43); Phosphatidate cytidylyltransferase 2 (Cds2, Q6NSU1); CDP-diacylglycerol--glycerol-3-phosphate 3-phosphatidyltransferase, mitochondrial (Pgs1, Q8BHF7); CDP-diacylglycerol--glycerol-3-phosphate 3-phosphatidyltransferase, mitochondrial (Pgs1, Q8R4R7); Phosphatidylglycerophosphatase and protein-tyrosine phosphatase 1 (Ptpmt1, Q66GT5); Phosphatidylglycerophosphatase and protein-tyrosine phosphatase 1 (Ptpmt1, Q9D622); Glycerol-3-phosphate acyltransferase; Cardiolipin synthase

## Genes in the diagram
Gpam, Crls1

## Metabolites
CDP-DG(14:0/16:0); CDP-DG(18:0/18:2(9Z,12Z)); Coenzyme A; Cytidine monophosphate; Cytidine triphosphate; Dihydroxyacetone phosphate; Glycerol 3-phosphate; Heptadecanoyl-CoA; Hydrogen Ion; Linoleoyl-CoA; LysoPA(18:0/0:0); NAD; NADH; PA(18:0/18:2(9Z,12Z)); PG(16:0/16:0); PGP(18:0/18:2(9Z,12Z)); Phosphate; Pyrophosphate; Water

## References
PMID 3027100, PMID 3755721, PMID 3015943, PMID 1721057, PMID 16682971, PMID 16141072